One subsystem of AGORA2 Escherichia fergusonii B253, a genome-scale metabolic model of Escherichia fergusonii B253, version 2.01: 10 reactions and 11 genes.

1. 2-Oxo-2,5-dihydrofuran-5-acetate delta3-delat2-isomerase, EC 5.3.3.4
   Muconolactone <=> 5-Oxo-4,5-dihydrofuran-2-acetate  (cytosol)
   Genes: ERIG_RS13415

2. 3-oxoadipate enol-lactone hydrolase, EC 3.1.1.24
   5-Oxo-4,5-dihydrofuran-2-acetate + H2O => 3-Oxoadipate + H+  (cytosol)
   Genes: ERIG_RS14130

3. protocatechuate 3,4-dioxygenase, EC 1.13.11.3
   Protocatechuate + O2 => 3-Carboxy-cis,cis-muconate + 2 H+  (cytosol)
   Genes: ERIG_RS13520 or ERIG_RS13525

4. 2-Carboxy-2,5-dihydro-5-oxofuran-2-acetate lyase (decyclizing), EC 5.5.1.2
   2-Carboxy-2,5-dihydro-5-oxofuran-2-acetate <=> 3-Carboxy-cis,cis-muconate + H+  (cytosol)
   Genes: ERIG_RS14135

5. benzoate 1,2-dioxygenase, EC 1.14.12.10
   benzoate + H+ + NADH + O2 => cis-1,2-dihydroxycyclohexa-3,5-diene-1-carboxylate + NAD+  (cytosol)
   Genes: ERIG_RS13430 or ERIG_RS13425

6. 1,2-dihydrodihydroxybenzoate dehydrogenase, EC 1.3.1.25
   cis-1,2-dihydroxycyclohexa-3,5-diene-1-carboxylate + NAD+ => Catechol + CO2 + H+ + NADH  (cytosol)
   Genes: ERIG_RS13440

7. catechol 1,2-dioxygenase, EC 1.13.11.1
   Catechol + O2 => cis,cis-Muconate + H+  (cytosol)
   Genes: ERIG_RS13420

8. muconate cycloisomerase, EC 5.5.1.1
   cis,cis-Muconate + H+ <=> mucolactone  (cytosol)
   Genes: ERIG_RS13410

9. Benzoate 1,2-dioxygenase, NADP, EC 1.14.12.10
   benzoate + H+ + NADPH + O2 => cis-1,2-dihydroxycyclohexa-3,5-diene-1-carboxylate + NADP+  (cytosol)
   Genes: ERIG_RS13430 or ERIG_RS13425

10. 4-carboxymuconolactone decarboxylase, EC 4.1.1.44
   2-Carboxy-2,5-dihydro-5-oxofuran-2-acetate + H+ => 5-Oxo-4,5-dihydrofuran-2-acetate + CO2  (cytosol)
   Genes: ERIG_RS14125

Genes: ERIG_RS13415, ERIG_RS13520, ERIG_RS13525, ERIG_RS13430, ERIG_RS13425, ERIG_RS13440, ERIG_RS13420, ERIG_RS14125, ERIG_RS13410, ERIG_RS14130, ERIG_RS14135

Subsystem: Benzoate degradation